One subsystem of tullyi_gcf (tomstoten/bionetwork_project), a genome-scale metabolic model of an organism or community that the file does not name: 4 reactions.
The model file names no subsystems; reactions are grouped by the subsystem or pathway that their identifiers have in BiGG, VMH, KEGG or MetaCyc, so a group may be only a fragment of its pathway.

reaction | equation | compartment | EC | gene rule | PMID
Threonine Aldolase | L-Serine + Tetrahydrofolate ⇌ 5-10-Methylenetetrahydrofolate + H2O + Glycine | cytosol | 2.1.2.1 | - | -
Cdp-Diacylglycerol:L-Serine 3-Phosphatidyltransferase | L-Serine + CDP-diacylglycerol ⇌ ps_BS + CMP + H+ | cytosol | 2.7.8.8 | - | -
choline dehydrogenase | Choline + NAD ⇌ NADH + H+ + Betaine aldehyde | cytosol | 1.1.1.1 | - | -
BADH | Betaine aldehyde + H2O + NAD ⇌ NADH + 2 H+ + BET | cytosol | 1.2.1.8 | - | -

Subsystem: Glycine, serine and threonine metabolism